Tyrosine, Tryptophan, and Phenylalanine Metabolism in Klebsiella pneumoniae subsp. pneumoniae MGH 78578
Subsystem of OptFlux repository model iYL1228, a genome-scale metabolic model of Klebsiella pneumoniae subsp. pneumoniae MGH 78578. It holds 21 reactions and 25 genes.

1. 3-deoxy-D-arabino-heptulosonate 7-phosphate synthetase (DDPA), EC 2.5.1.54
   D-Erythrose 4-phosphate + H2O + Phosphoenolpyruvate → 2-Dehydro-3-deoxy-D-arabino-heptonate 7-phosphate + Phosphate  (cytoplasm)
   Genes: KPN_02923 or KPN_00758 or KPN_02162

2. 3-dehydroquinate synthase (DHQS), EC 4.2.3.4
   2-Dehydro-3-deoxy-D-arabino-heptonate 7-phosphate → 3-Dehydroquinate + Phosphate  (cytoplasm)
   Genes: KPN_03760

3. 3-dehydroquinate dehydratase, irreversible (DHQTi), EC 4.2.1.10
   3-Dehydroquinate → 3-Dehydroshikimate + H2O  (cytoplasm)
   Genes: KPN_00073

4. shikimate dehydrogenase (SHK3Dr), EC 1.1.1.25, 1.1.1.282
   3-Dehydroshikimate + H+ + Nicotinamide adenine dinucleotide phosphate - reduced ⇌ Nicotinamide adenine dinucleotide phosphate + Shikimate  (cytoplasm)
   Genes: KPN_03682 or KPN_00075

5. shikimate kinase (SHKK), EC 2.7.1.71
   ATP + Shikimate → ADP + H+ + Shikimate 5-phosphate  (cytoplasm)
   Genes: KPN_03761 or KPN_00332

6. 3-phosphoshikimate 1-carboxyvinyltransferase (PSCVT), EC 2.5.1.19
   Phosphoenolpyruvate + Shikimate 5-phosphate ⇌ 5-O-(1-Carboxyvinyl)-3-phosphoshikimate + Phosphate  (cytoplasm)
   Genes: KPN_00936

7. chorismate synthase (CHORS), EC 4.2.3.5
   5-O-(1-Carboxyvinyl)-3-phosphoshikimate → chorismate + Phosphate  (cytoplasm)
   Genes: KPN_02719

8. anthranilate synthase (ANS), EC 4.1.3.27
   chorismate + L-Glutamine → Anthranilate + L-Glutamate + H+ + Pyruvate  (cytoplasm)
   Genes: KPN_01256 and KPN_01257

9. acetyl-CoA:anthranilate acetyltransferase (ACANTHAT)
   Acetyl-CoA + Anthranilate → N-Acetylanthranilate + Coenzyme A  (cytoplasm)
   Genes: KPN_01884

10. anthranilate phosphoribosyltransferase (ANPRT), EC 2.4.2.18
   Anthranilate + 5-Phospho-alpha-D-ribose 1-diphosphate → Diphosphate + N-(5-Phospho-D-ribosyl)anthranilate  (cytoplasm)
   Genes: KPN_01256

11. phosphoribosylanthranilate isomerase (irreversible) (PRAIi), EC 5.3.1.24
   N-(5-Phospho-D-ribosyl)anthranilate → 1-(2-Carboxyphenylamino)-1-deoxy-D-ribulose 5-phosphate  (cytoplasm)
   Genes: KPN_01255

12. indole-3-glycerol-phosphate synthase (IGPS), EC 4.1.1.48
   1-(2-Carboxyphenylamino)-1-deoxy-D-ribulose 5-phosphate + H+ → C'-(3-Indolyl)-glycerol 3-phosphate + CO2 + H2O  (cytoplasm)
   Genes: KPN_01255

13. tryptophan synthase (indoleglycerol phosphate) (TRPS1), EC 4.2.1.20
   C'-(3-Indolyl)-glycerol 3-phosphate + L-Serine → Glyceraldehyde 3-phosphate + H2O + L-Tryptophan  (cytoplasm)
   Genes: KPN_01254 and KPN_01253

14. tryptophan synthase (indoleglycerol phosphate) (TRPS3), EC 4.1.2.8, 4.2.1.20
   C'-(3-Indolyl)-glycerol 3-phosphate → Glyceraldehyde 3-phosphate + Indole  (cytoplasm)
   Genes: KPN_01254 and KPN_01253

15. tryptophan synthase (indole) (TRPS2), EC 4.2.1.122, 4.2.1.20
   Indole + L-Serine → H2O + L-Tryptophan  (cytoplasm)
   Genes: KPN_01254 and KPN_01253

16. phenylalanine transaminase (PHETA1), EC 2.6.1.1, 2.6.1.5, 2.6.1.57
   2-Oxoglutarate + L-Phenylalanine ⇌ L-Glutamate + Phenylpyruvate  (cytoplasm)
   Genes: KPN_00645 or KPN_00955 or KPN_01365 or KPN_04441 or KPN_04269

17. tyrosine transaminase (TYRTA), EC 2.6.1.1, 2.6.1.5, 2.6.1.57
   2-Oxoglutarate + L-Tyrosine ⇌ 3-(4-Hydroxyphenyl)pyruvate + L-Glutamate  (cytoplasm)
   Genes: KPN_01365 or KPN_04441 or KPN_00645 or KPN_00955

18. chorismate mutase (CHORM), EC 5.4.99.5
   chorismate → Prephenate  (cytoplasm)
   Genes: KPN_02920 or KPN_02922

19. prephenate dehydrogenase (PPND), EC 1.3.1.12
   Nicotinamide adenine dinucleotide + Prephenate → 3-(4-Hydroxyphenyl)pyruvate + CO2 + Nicotinamide adenine dinucleotide - reduced  (cytoplasm)
   Genes: KPN_02922

20. prephenate dehydratase (PPNDH), EC 4.2.1.51, 4.2.1.91
   H+ + Prephenate → CO2 + H2O + Phenylpyruvate  (cytoplasm)
   Genes: KPN_02920

21. phospho-L-tyrosine phosphatase (periplasmic) (TYRPpp)
   H2O + Phosphotyrosine → Phosphate + L-Tyrosine  (periplasm)
   Genes: KPN_04442

Genes: KPN_01884, KPN_01256, KPN_01257, KPN_02920, KPN_02922, KPN_02719, KPN_02923, KPN_00758, KPN_02162, KPN_03760, KPN_00073, KPN_01255, KPN_00645, KPN_00955, KPN_01365, KPN_04441, KPN_04269, KPN_00936, KPN_03682, KPN_00075, KPN_03761, KPN_00332, KPN_01254, KPN_01253, KPN_04442